Inorganic Ion Transport and Metabolism in an organism or community that the file does not name
Subsystem of GSMM_BcATCC14579_C6 (alexjouvett/GSMM_BcATCC14579_C6), a genome-scale metabolic model of an organism or community that the file does not name. It holds 28 reactions and 27 genes.
The model file names no subsystems; reactions are grouped by the subsystem or pathway that their identifiers have in BiGG, VMH, KEGG or MetaCyc, so a group may be only a fragment of its pathway.

1. Cadmium (+2) transport in via permease (no H+) (CD2tpp)
   Cadmium [periplasm] => Cadmium [cytosol]

2. Chloride transport out via proton antiport (2:1) (periplasm) (CLt3_2pp)
   H+ [cytosol] + 2 Chloride [periplasm] => 2 Chloride [cytosol] + H+ [periplasm]

3. Cobalt II transport via ABC system periplasm I (Cobalt2abcppI)
   ATP [cytosol] + H2O [cytosol] + Co2+ [periplasm] => ADP [cytosol] + Co2+ [cytosol] + H+ [cytosol] + Phosphate [cytosol]
   Genes: G_WP_002195117_1

4. Cuprous Oxidase (Cu+1) (CU1Opp), EC 1.16.3
   4 Cu+ + 4 H+ + O2 => 4 Cu2+ + 2 H2O  (periplasm)
   Genes: G_WP_000820031_1

5. Iron (II) transport via ABC system (periplasm) (FE2abcpp)
   ATP [cytosol] + H2O [cytosol] + Fe2+ [periplasm] => ADP [cytosol] + Fe2+ [cytosol] + H+ [cytosol] + Phosphate [cytosol]
   Genes: G_WP_000497128_1 or G_WP_001223578_1

6. Fe-enterobactin transport via ABC system (periplasm) (FEENTERabcpp), EC 3.6.3.34
   ATP [cytosol] + H2O [cytosol] + Fe-enterobactin [periplasm] => ADP [cytosol] + Fe-enterobactin [cytosol] + H+ [cytosol] + Phosphate [cytosol]
   Genes: G_WP_001167962_1

7. Fe-enterobactin reduction (Fe(III)-unloading) (FEENTERR3)
   2 Fe-enterobactin + Reduced riboflavin => 2 Enterochelin + 2 Fe2+ + 2 H+ + Riboflavin  (cytosol)

8. Glycosyl transferase (ENTERGLCT1)
   Enterochelin + UDPglucose => H+ + UDP + Enterobactin monoglycosylated  (cytosol)
   Genes: G_WP_000024498_1 or G_WP_000124880_1

9. Glycosyl transferase (ENTERGLCT2)
   UDPglucose + Enterobactin monoglycosylated => H+ + UDP + Salmochelin-S4  (cytosol)
   Genes: G_WP_000024498_1 or G_WP_000124880_1

10. Enterochelin transport (secretion periplasm) (FEENTERtex)
   Enterochelin [periplasm] + H+ [periplasm] => H+ [cytosol] + Enterochelin [extracellular space]

11. Ferroxidase (FEROpp), EC 1.16.3.1
   4 Fe2+ + 4 H+ + O2 => 4 Fe3+ + 2 H2O  (periplasm)
   Genes: G_WP_000820031_1

12. Iron (III) transport via ABC system (periplasm to cytoplasm) (FE3abcpp), EC 3.6.3.30
   ATP [cytosol] + H2O [cytosol] + Fe3+ [periplasm] => ADP [cytosol] + Fe3+ [cytosol] + H+ [cytosol] + Phosphate [cytosol]
   Genes: G_WP_000351829_1 or (G_WP_000351829_1 and G_WP_000714679_1)

13. Potassium transport out via proton antiport (periplasm) (Kt3pp)
   Potassium [cytosol] + H+ [periplasm] => H+ [cytosol] + Potassium [periplasm]
   Genes: G_WP_000758015_1 or G_WP_001006741_1

14. Magnesium (Mg+2) ABC transporter (ubtake, periplasm) (MG2uabcpp), EC 3.6.3.2
   ATP [cytosol] + H2O [cytosol] + Magnesium [periplasm] => ADP [cytosol] + H+ [cytosol] + Magnesium [cytosol] + Phosphate [cytosol]
   Genes: G_WP_000262342_1 or G_WP_000482698_1

15. Manganese Mn2 transport via ABC system periplasm (MNabc_1), EC 3.6.3.35
   ATP [cytosol] + H2O [cytosol] + Mn2+ [periplasm] => ADP [cytosol] + H+ [cytosol] + Mn2+ [cytosol] + Phosphate [cytosol]
   Genes: G_WP_001126148_1

16. Molybdate transport via ABC system (periplasm) (MOBDabcpp), EC 3.6.3.29
   ATP [cytosol] + H2O [cytosol] + Molybdate [periplasm] => ADP [cytosol] + H+ [cytosol] + Molybdate [cytosol] + Phosphate [cytosol]
   Genes: G_WP_000114529_1 or G_WP_001187071_1 or (G_WP_000027092_1 and G_WP_000433825_1 and G_WP_001227884_1)

17. Nitrious oxide transport (diffusion) (N2Otpp)
   Nitrous oxide [periplasm] <=> Nitrous oxide [cytosol]
   Genes: unknown gene

18. Sodium transport out via proton antiport (cytoplasm to periplasm) (NAt3pp)
   Sodium [cytosol] + H+ [periplasm] => H+ [cytosol] + Sodium [periplasm]
   Genes: G_WP_000758015_1 or G_WP_001006741_1

19. Ammonia reversible transport (periplasm) (NH4tpp)
   Ammonium [periplasm] <=> Ammonium [cytosol]
   Genes: unknown gene

20. Nickel transport via ABC system (uptake, periplasm) (NI2uabcpp), EC 3.6.3.24
   ATP [cytosol] + H2O [cytosol] + Nickel [periplasm] => ADP [cytosol] + H+ [cytosol] + Nickel [cytosol] + Phosphate [cytosol]
   Genes: G_WP_000278778_1 or G_WP_000482698_1 or G_WP_002195117_1

21. O2 transport via diffusion (periplasm) (O2tpp)
   O2 [periplasm] <=> O2 [cytosol]
   Genes: unknown gene

22. Phosphate transport via ABC system (uptake, periplasm) (PIuabcpp), EC 3.6.3.27
   ATP [cytosol] + H2O [cytosol] + Phosphate [periplasm] => ADP [cytosol] + H+ [cytosol] + 2 Phosphate [cytosol]
   Genes: G_WP_000470311_1 or G_WP_000871827_1

23. Salmochelin S4 Fe III transport via ABC system periplasm (SALCHS4FEabcpp)
   ATP [cytosol] + H2O [cytosol] + Salmochelin-S4-Fe-III [periplasm] => ADP [cytosol] + H+ [cytosol] + Phosphate [cytosol] + Salmochelin-S4-Fe-III [cytosol]
   Genes: G_WP_001013170_1 or G_WP_001167962_1

24. Salmochelin S4 Fe III reduction Fe III unloading (SALCHS4FER3)
   Reduced riboflavin + 2 Salmochelin-S4-Fe-III => 2 Fe2+ + 2 H+ + Riboflavin + 2 Salmochelin-S4  (cytosol)

25. Salmochelin S4 transport secretion periplasm (SALCHS4tex)
   H+ [periplasm] + Salmochelin-S4 [periplasm] => H+ [cytosol] + Salmochelin-S4 [extracellular space]

26. Sulfate transport via ABC system (periplasm) (SULabcpp), EC 3.6.3.25
   ATP [cytosol] + H2O [cytosol] + Sulfate [periplasm] => ADP [cytosol] + H+ [cytosol] + Phosphate [cytosol] + Sulfate [cytosol]
   Genes: G_WP_000006189_1 or G_WP_000114529_1 or G_WP_001187071_1 or (G_WP_000006189_1 and G_WP_000433825_1 and G_WP_001227884_1) or (G_WP_000027092_1 and G_WP_000433825_1 and G_WP_001227884_1)

27. Thiosulfate transport via ABC system (periplasm) (TSULabcpp), EC 3.6.3.25
   ATP [cytosol] + H2O [cytosol] + Thiosulfate [periplasm] => ADP [cytosol] + H+ [cytosol] + Phosphate [cytosol] + Thiosulfate [cytosol]
   Genes: G_WP_000114529_1 or G_WP_001187071_1 or (G_WP_000006189_1 and G_WP_000433825_1 and G_WP_001227884_1) or (G_WP_000027092_1 and G_WP_000433825_1 and G_WP_001227884_1)

28. Zinc (Zn+2) transport via ABC system (periplasm) (ZNabcpp), EC 3.6.3.5
   ATP [cytosol] + H2O [cytosol] + Zinc [periplasm] => ADP [cytosol] + H+ [cytosol] + Phosphate [cytosol] + Zinc [cytosol]
   Genes: G_WP_000633864_1 or G_WP_000959720_1 or G_WP_001126148_1 or G_WP_164928353_1

Genes: G_WP_002195117_1, G_WP_000820031_1, G_WP_000024498_1, G_WP_000124880_1, G_WP_000497128_1, G_WP_001223578_1, G_WP_000351829_1, G_WP_000714679_1, G_WP_001167962_1, G_WP_000758015_1, G_WP_001006741_1, G_WP_000262342_1, G_WP_000482698_1, G_WP_001126148_1, G_WP_000114529_1, G_WP_001187071_1, G_WP_000027092_1, G_WP_000433825_1, G_WP_001227884_1, G_WP_000278778_1, G_WP_000470311_1, G_WP_000871827_1, G_WP_001013170_1, G_WP_000006189_1, G_WP_000633864_1, G_WP_000959720_1, G_WP_164928353_1